filtered-Reactions.tbl (DriesClose/Validation-PaRMMoSaHN): glycine cleavage
Organism: an organism or community that the file does not name
7 reactions and 5 genes.

1. pyruvate:NAD+ 2-oxidoreductase (CoA-acetylating) (rxn00154_c0), EC 1.8.1.4, 1.6.4.3
   Pyruvate + NAD + CoA → CO2 + NADH + Acetyl-CoA  (cytosol)
   Genes: (KDHFCO_00395 and KDHFCO_00400) or KDHFCO_00385 or KDHFCO_00390 or KDHFCO_12095
   KEGG R00209; MetaNetX MNXR102425

2. glycine synthase (rxn00908_c0), EC 1.8.1.4, 1.6.4.3
   NAD + Glycine + Tetrahydrofolate → CO2 + NADH + NH3 + 5-10-Methylenetetrahydrofolate  (cytosol)
   Genes: KDHFCO_00385 or KDHFCO_12095
   KEGG R01221; MetaNetX MNXR100330

3. Dihydrolipoamide:NAD+ oxidoreductase (rxn01241_c0), EC 1.8.1.4, 1.6.4.3
   NAD + Dihydrolipoamide ⇌ H+ + NADH + Lipoamide  (cytosol)
   Genes: KDHFCO_00385 or KDHFCO_12095
   KEGG R01698; MetaNetX MNXR100066

4. 2-oxoadipate dehydrogenase complex (rxn01418_c0), EC 1.8.1.4, 1.6.4.3
   H+ + NAD + CoA + 2-Oxoadipate → CO2 + NADH + Glutaryl-CoA  (cytosol)
   Genes: KDHFCO_00385 or KDHFCO_00390 or KDHFCO_12095
   KEGG R01933; MetaNetX MNXR94818

5. dihydrolipoylprotein:NAD+ oxidoreductase (rxn06493_c0), EC 1.8.1.4, 1.6.4.3
   NAD + Dihydrolipolprotein ⇌ H+ + NADH + Lipoylprotein  (cytosol)
   Genes: KDHFCO_00385 or KDHFCO_12095
   KEGG R03815; MetaNetX MNXR100069

6. 2-Oxoglutarate dehydrogenase complex (rxn08094_c0), EC 1.8.1.4, 1.6.4.3
   NAD + 2-Oxoglutarate + CoA → CO2 + NADH + Succinyl-CoA  (cytosol)
   Genes: KDHFCO_00385 or KDHFCO_00390 or KDHFCO_12095
   KEGG R08549; MetaNetX MNXR95655

7. enzyme N6-(dihydrolipoyl)lysine:NAD+ oxidoreductase (rxn15694_c0), EC 1.8.1.4, 1.6.4.3
   NAD + Dihydrolipoamide-E ⇌ H+ + NADH + Enzyme N6-(lipoyl)lysine  (cytosol)
   Genes: KDHFCO_00385 or KDHFCO_12095

Genes: KDHFCO_00395, KDHFCO_00400, KDHFCO_00385, KDHFCO_00390, KDHFCO_12095